A KEGG organism pathway
Organism: Brucella sp. JSBI001 (Prokaryotes > Bacteria > Alphaproteobacteria > Brucella)
Derived from the reference map by orthology, which does not show that the pathway is active here.
Only part of this genome's gene assignments is listed here.

## Reaction sequence 1 (genes listed for only part of it)
1. D-Glucose 1-phosphate => dTDP-glucose. dTTP + D-Glucose 1-phosphate <=> Diphosphate + dTDP-glucose (R02328, EC 2.7.7.24). Catalysed by glucose-1-phosphate thymidylyltransferase: rfbA (LJ361_03035).
2. dTDP-glucose => dTDP-4-oxo-6-deoxy-D-glucose. Reaction R06513.
3. dTDP-4-oxo-6-deoxy-D-glucose <=> dTDP-4-dehydro-beta-L-rhamnose (R06514, EC 5.1.3.13). Catalysed by dTDP-4-dehydrorhamnose 3,5-epimerase: rfbC (LJ361_03040), rfbC (LJ361_07250).
4. dTDP-4-dehydro-beta-L-rhamnose => dTDP-L-rhamnose. dTDP-L-rhamnose + NADP+ <=> dTDP-4-dehydro-beta-L-rhamnose + NADPH + H+ (R02777, EC 1.1.1.133). Catalysed by dTDP-4-dehydrorhamnose reductase: rfbD (LJ361_03050).

## Further reactions
myo-Inositol => 2,4,6/3,5-Pentahydroxycyclohexanone. myo-Inositol + NAD+ <=> 2,4,6/3,5-Pentahydroxycyclohexanone + NADH + H+ (R01183, EC 1.1.1.18). Catalysed by myo-inositol 2-dehydrogenase / D-chiro-inositol 1-dehydrogenase: iolG (LJ361_14330).

This pathway is Streptomycin biosynthesis - Brucella sp. JSBI001.
KEGG pathway bruc00521
Class: Metabolism > Biosynthesis of other secondary metabolites

Streptomycin is an aminocyclitol-aminoglycoside antibiotic produced by Streptomyces griseus. Streptomycin consists of aminocyclitol (streptidine), 6-deoxyhexose (streptose), and N-methyl-L-glucosamine moieties, which are formed by independent biosynthetic pathways. All of the moieties are derived from D-glucose. The streptidine moiety is synthesized via myo-inositol, which is then oxidized at C-1 and transaminated to give scyllo-inosamine. After phosphorylation, the compound is transamidinated by arginine. The same procedure is repeated at the C-3 position. The streptose moiety is made from D-glucose via a dTDP-glucose pathway. The exact biosynthetic route for the N-methyl-L-glucosamine moiety is unknown, though the biosynthetic gene cluster have been proposed.
